One subsystem of 1249651.3 (emmamglass/PATHGENN), a genome-scale metabolic model of Ehrlichia chaffeensis str. Heartland: 3 reactions and 3 genes.
The model file names no subsystems; reactions are grouped by the subsystem or pathway that their identifiers have in BiGG, VMH, KEGG or MetaCyc, so a group may be only a fragment of its pathway.
The model names genes by KEGG entries, such as dex:HWD60_13890. These are probably homologs, not this organism's own genes.

reaction | equation | compartment | EC | gene rule | PMID
Probable Enoyl-Coa Hydratase/Isomerase | Crotonyl-CoA + H2O <-> (S)-3-Hydroxybutyryl-CoA | cytosol | 4.2.1.-, 4.2.1.17, 4.2.1.55 | dex:HWD60_13890 | -
Long-Chain-3-Hydroxyacyl-Coa Dehydrogenase | (S)-3-Hydroxybutyryl-CoA + NAD <-> Acetoacetyl-CoA + NADH + H+ | cytosol | 1.1.1.211, 1.1.1.35 | ech:ECH_0585 | -
primary_alcohol:NAD+ oxidoreductase | 1-Alcohol + NAD <-> RCHO + NADH + H+ | cytosol | 1.1.1.1, 1.1.1.71 | myt:MYE_00095 | -

Subsystem: Fatty Acid Degradation